Lysine degradation in Arcanobacterium haemolyticum (strain ATCC 9345 / DSM 20595 / NBRC 15585 / NCTC 8452 / 11018)
Subsystem of Path2Models BMID000000141523, a genome-scale metabolic model of Arcanobacterium haemolyticum (strain ATCC 9345 / DSM 20595 / NBRC 15585 / NCTC 8452 / 11018). It holds 2 reactions and 2 genes.
The model assigns no subsystems; reactions are grouped by the KEGG pathway of their KEGG reaction, so a group may be only a fragment of its pathway. Arrows are two-way because the pipeline did not curate directions.

reaction | equation | compartment | EC | gene rule | PMID
MNXR48472_i: 2-Oxoadipate:lipoamde 2-oxidoreductase(decarboxylating and acceptor-succinylating) | 2 H(+) + 2-oxoadipate(2-) + Enzyme N6-(lipoyl)lysine ⇌ CO(2) + [Dihydrolipoyllysine-residue succinyltransferase] S-glutaryldihydrolipoyllysine | intracellular | 1.2.4.2 | Arch_0346 | -
MNXR15077_i: Glutaryl-CoA:dihydrolipoamide S-succinyltransferase | dihydrolipoylprotein + glutaryl-CoA(5-) ⇌ CoA + [Dihydrolipoyllysine-residue succinyltransferase] S-glutaryldihydrolipoyllysine | intracellular | 2.3.1.61 | Arch_0735 | -